Cardiolipin Biosynthesis CL(10:0/i-13:0/20:0/i-22:0) (SMP0180777)

Organism: Homo sapiens
Category: Metabolic

Summary
Cardiolipin (CL) is an important component of the inner mitochondrial membrane where it constitutes about 20% of the total lipid composition. It is essential for the optimal function of numerous enzymes that are involved in mitochondrial energy metabolism (Wikipedia). Cardiolipin biosynthesis occurs mainly in the mitochondria, but there also exists an alternative synthesis route for CDP-diacylglycerol that takes place in the endoplasmic reticulum. This second route may supplement this pathway. All membrane-localized enzymes are coloured dark green in the image. First, dihydroxyacetone phosphate (or glycerone phosphate) from glycolysis is used by the cytosolic enzyme glycerol-3-phosphate dehydrogenase [NAD(+)] to synthesize sn-glycerol 3-phosphate. Second, the mitochondrial outer membrane enzyme glycerol-3-phosphate acyltransferase esterifies an acyl-group to the sn-1 position of sn-glycerol 3-phosphate to form 1-acyl-sn-glycerol 3-phosphate (lysophosphatidic acid or LPA). Third, the enzyme 1-acyl-sn-glycerol-3-phosphate acyltransferase converts LPA into phosphatidic acid (PA or 1,2-diacyl-sn-glycerol 3-phosphate) by esterifying an acyl-group to the sn-2 position of the glycerol backbone. PA is then transferred to the inner mitochondrial membrane to continue cardiolipin synthesis. Fourth, magnesium-dependent phosphatidate cytidylyltransferase catalyzes the conversion of PA into CDP-diacylglycerol. Fifth, CDP-diacylglycerol--glycerol-3-phosphate 3-phosphatidyltransferase synthesizes phosphatidylglycerophosphate (PGP). Sixth, phosphatidylglycerophosphatase and protein-tyrosine phosphatase dephosphorylates PGP to form phosphatidylglycerol (PG). Last, cardiolipin synthase catalyzes the synthesis of cardiolipin by transferring a phosphatidyl group from a second CDP-diacylglycerol to PG. It requires a divalent metal cation cofactor.

References
PMID 16678169, PMID 21173190, PMID 22409430, PMID 18238778, PMID 16460752, PMID 24549054, PMID 7772607, PMID 14702039, PMID 17974005